Glycerophospholipid metabolism in Escherichia coli P0305260 12 (part 1 of 2)
Subsystem of AGORA2 Escherichia coli P0305260 12, a genome-scale metabolic model of Escherichia coli P0305260 12, version 2.01. It holds 191 reactions and 27 genes.

- 14-methyl-hexa-decanoyl-ACP + CoA <=> acyl carrier protein + fa12coa,Anteiso-C17:0 CoA Anteisoheptadecanoyl-CoA in the cytosol. 14-methyl-hexa-decanoyl-ACP[acyl-carrier-protein] transferase (EC 2.3.1.180), encoded by ECP030526012_RS05675.
- 2-methylbutanoyl-CoA(4-) + acyl carrier protein <=> 2-methylbutanoyl-ACP,2-methylbutyryl-ACP + CoA in the cytosol. 2-methylbutanoyl-CoA[acyl-carrier-protein] transferase (EC 2.3.1.180), encoded by ECP030526012_RS05675.
- 12-methyl-tetra-decanoyl-ACP + CoA <=> acyl carrier protein + fa4coa,Anteiso-C15:0 CoA Anteisopentadecanoyl-CoA in the cytosol. 12-methyl-tetra-decanoyl-ACP[acyl-carrier-protein] transferase (EC 2.3.1.180), encoded by ECP030526012_RS05675.
- acyl carrier protein + isobutyryl-CoA(4-) <=> 2-methylpropionyl-ACP,isobutyryl-ACP + CoA in the cytosol. 2-methylpropionyl-CoA[acyl-carrier-protein] transferase (EC 2.3.1.180), encoded by ECP030526012_RS05675.
- 14-methyl-pentadecanoyl-ACP + CoA <=> acyl carrier protein + fa6coa,Iso-C16:0 CoA Isohexadecanoyl-CoA in the cytosol. 14-methyl-pentadecanoyl-ACP[acyl-carrier-protein] transferase (EC 2.3.1.180), encoded by ECP030526012_RS05675.
- 15-methyl-hexa-decanoyl-ACP + CoA <=> acyl carrier protein + fa11coa, Iso-C17:0 CoA Isoheptadecanoyl-CoA in the cytosol. 15-methyl-hexa-decanoyl-ACP[acyl-carrier-protein] transferase (EC 2.3.1.180), encoded by ECP030526012_RS05675.
- 13-methyl-tetra-decanoyl-ACP + CoA <=> acyl carrier protein + fa3coa,Iso-C15:0 CoA Isopentadecanoyl-CoA in the cytosol. 13-methyl-tetra-decanoyl-ACP[acyl-carrier-protein] transferase (EC 2.3.1.180), encoded by ECP030526012_RS05675.
- 12-methyl-tridecanoyl-ACP + CoA <=> acyl carrier protein + fa1coa,Iso-C14:0 CoA Isotetradecanoyl-CoA in the cytosol. 12-methyl-tridecanoyl-ACP[acyl-carrier-protein] transferase (EC 2.3.1.180), encoded by ECP030526012_RS05675.
- acyl carrier protein + Isovaleryl-CoA <=> 3-methylbutanoyl-ACP,isovaleryl-ACP + CoA in the cytosol. 3-methylbutanoyl-CoA[acyl-carrier-protein] transferase (EC 2.3.1.180), encoded by ECP030526012_RS05675.
- CoA + Palmitoyl-ACP (n-C16:0ACP) <=> acyl carrier protein + Palmitoyl-CoA (n-C16:0CoA) in the cytosol. hexadecanoyl-ACP[acyl-carrier-protein] transferase (EC 2.3.1.180), encoded by ECP030526012_RS05675.
- CoA + Octadecanoyl-ACP (n-C18:0ACP) <=> acyl carrier protein + Stearoyl-CoA (n-C18:0CoA) in the cytosol. stearyl-ACP[acyl-carrier-protein] transferase (EC 2.3.1.180), encoded by ECP030526012_RS05675.
- CoA + Myristoyl-ACP (n-C14:0ACP) <=> acyl carrier protein + Tetradecanoyl-CoA (n-C14:0CoA) in the cytosol. tetradecanoyl-ACP[acyl-carrier-protein] transferase (EC 2.3.1.180), encoded by ECP030526012_RS05675.
- 1-tetradecanoyl-sn-glycerol 3-phosphate + Tetradecanoyl-CoA (n-C14:0CoA) => CoA + 1,2-ditetradecanoyl-sn-glycerol 3-phosphate in the cytosol. myristoyl-1-acylglycerol-3-phosphate O-acyltransferase (EC 2.3.1.51), encoded by ECP030526012_RS16390.
- CTP + H+ + 1,2-ditetradecanoyl-sn-glycerol 3-phosphate => CDP-1,2-ditetradecanoylglycerol + Diphosphate in the cytosol. CDP-diacylglycerol synthetase (n-C14:0) (EC 2.7.7.41), encoded by ECP030526012_RS00820.
- CDP-1,2-ditetradecanoylglycerol + H2O => CMP + 2 H+ + 1,2-ditetradecanoyl-sn-glycerol 3-phosphate in the cytosol. CDP-Diacylglycerol pyrophostatase (n-C14:0) (EC 3.6.1.26), encoded by ECP030526012_RS21065.
- CDP-1,2-ditetradecanoylglycerol + Glycerol 3-phosphate => CMP + H+ + Phosphatidylglycerophosphate (ditetradecanoyl, n-C14:0) in the cytosol. Phosphatidylglycerol synthase (n-C14:0) (EC 2.7.8.5), encoded by ECP030526012_RS10690.
- H2O + Phosphatidylglycerophosphate (ditetradecanoyl, n-C14:0) => Phosphatidylglycerol (ditetradecanoyl, n-C14:0) + phosphate in the cytosol. phosphatidylglycerol phosphate phosphatase (n-C14:0) (EC 3.1.3.27), encoded by ECP030526012_RS02070 or ECP030526012_RS07245.
- 2 Phosphatidylglycerol (ditetradecanoyl, n-C14:0) <=> cardiolipin (tetratetradecanoyl, n-C14:0) + Glycerol in the cytosol. myristoyl-cardiolipin synthase (EC 2.7.8.-), encoded by ECP030526012_RS04095 or ECP030526012_RS06370.
- 2 Phosphatidylglycerol (dihexadecanoyl, n-C16:0) <=> cardiolipin (tetrahexadecanoyl, n-C16:0) + Glycerol in the cytosol. palmitoyl-cardiolipin synthase (EC 2.7.8.-), encoded by ECP030526012_RS06370 or ECP030526012_RS04095.
- 2 Phosphatidylglycerol (dioctadecanoyl, n-C18:0) <=> cardiolipin (tetraoctadecanoyl, n-C18:0) + Glycerol in the cytosol. stearoyl-cardiolipin synthase (EC 2.7.8.-), encoded by ECP030526012_RS06370 or ECP030526012_RS04095.
- 2 Phosphatidylglycerol (12-methyl-tetradecanoyl, anteiso-C15) <=> cardiolipin (12-methyl-tetradecanoyl, anteiso-C15) + Glycerol in the cytosol. anteisopentadecanoyl-cardiolipin synthase (EC 2.7.8.-), encoded by ECP030526012_RS04095 or ECP030526012_RS06370.
- 2 Phosphatidylglycerol (14-methyl-hexadecanoyl, anteiso-C17) <=> cardiolipin (14-methyl-hexadecanoyl, anteiso-C17) + Glycerol in the cytosol. anteisoheptadecanoyl-cardiolipin synthase (EC 2.7.8.-), encoded by ECP030526012_RS06370 or ECP030526012_RS04095.
- 2 Phosphatidylglycerol (12-methyltridecanoyl, iso-C14) <=> cardiolipin (12-methyl-tridecanoyl, iso-C14) + Glycerol in the cytosol. isotetradecanoyl-cardiolipin synthase (EC 2.7.8.-), encoded by ECP030526012_RS06370 or ECP030526012_RS04095.
- 2 Phosphatidylglycerol (13-methyltetradecanoyl, iso-C15) <=> cardiolipin (13-methyl-tetradecanoyl, iso-C15) + Glycerol in the cytosol. isopentadecanoyl-cardiolipin synthase (EC 2.7.8.-), encoded by ECP030526012_RS06370 or ECP030526012_RS04095.
- 2 Phosphatidylglycerol (14-methylpentadecanoyl, iso-C16) <=> cardiolipin (14-methyl-pentadecanoyl, iso-C16) + Glycerol in the cytosol. isohexadecanoyl-cardiolipin synthase (EC 2.7.8.-), encoded by ECP030526012_RS04095 or ECP030526012_RS06370.
- 2 Phosphatidylglycerol (15-methyl-hexadecanoyl, iso-C17) <=> cardiolipin (15-methyl-hexadecanoyl, iso-C17) + Glycerol in the cytosol. isoheptadecanoyl-cardiolipin synthase (EC 2.7.8.-), encoded by ECP030526012_RS04095 or ECP030526012_RS06370.
- Glycerol + NAD+ => glycerone + H+ + NADH in the cytosol. Glycerol dehydrogenase (EC 1.1.1.6), encoded by ECP030526012_RS02910 or ECP030526012_RS21210.
- ATP + Glycerol => ADP + Glycerol 3-phosphate + H+ in the cytosol. Glycerol Kinase (EC 2.7.1.30), encoded by ECP030526012_RS21105.
- Dodecanoyl-ACP (n-C12:0ACP) + Glycerol 3-phosphate => 1-acyl-sn-glycerol 3-phosphate(2-) + acyl carrier protein in the cytosol. glycerol-3-phosphate acyltransferase (C12:0) (EC 2.3.1.15), encoded by ECP030526012_RS21650 or (ECP030526012_RS05665 and ECP030526012_RS16620).
- 1-acyl-sn-glycerol 3-phosphate(2-) + Dodecanoyl-ACP (n-C12:0ACP) => acyl carrier protein + 1,2-didodecanoyl-sn-glycerol 3-phosphate in the cytosol. 1-tetradecanoyl-sn-glycerol 3-phosphate O-acyltransferase (n-C12:0) (EC 2.3.1.51), encoded by ECP030526012_RS16390.
- CTP + H+ + 1,2-didodecanoyl-sn-glycerol 3-phosphate => CDP-1,2-didodecanoylglycerol + Diphosphate in the cytosol. CDP-diacylglycerol synthetase (n-C12:0) (EC 2.7.7.41), encoded by ECP030526012_RS00820.
- CDP-1,2-didodecanoylglycerol + H2O => CMP + 2 H+ + 1,2-didodecanoyl-sn-glycerol 3-phosphate in the cytosol. CDP-Diacylglycerol pyrophostatase (n-C12:0) (EC 3.6.1.26), encoded by ECP030526012_RS21065.
- CDP-1,2-didodecanoylglycerol + Glycerol 3-phosphate => CMP + H+ + Phosphatidylglycerophosphate (didodecanoyl, n-C12:0) in the cytosol. Phosphatidylglycerol synthase (n-C12:0) (EC 2.7.8.5), encoded by ECP030526012_RS10690.
- H2O + Phosphatidylglycerophosphate (didodecanoyl, n-C12:0) => Phosphatidylglycerol (didodecanoyl, n-C12:0) + phosphate in the cytosol. phosphatidylglycerol phosphate phosphatase (n-C14:0) (EC 3.1.3.27), encoded by ECP030526012_RS02070 or ECP030526012_RS07245.
- CDP-1,2-didodecanoylglycerol + L-serine => CMP + H+ + phosphatidylserine (didodecanoyl, n-C12:0) in the cytosol. Phosphatidylserine syntase (n-C12:0) (EC 2.7.8.8), encoded by ECP030526012_RS14265.
- H+ + phosphatidylserine (didodecanoyl, n-C12:0) => CO2 + phosphatidylethanolamine (didodecanoyl, n-C12:0) in the cytosol. Phosphatidylserine decarboxylase (n-C12:0) (EC 4.1.1.65), encoded by ECP030526012_RS22365.
- 1-acyl-sn-glycerol 3-phosphate(2-) + H2O => laurate + Glycerol 3-phosphate + H+ in the cytosol. Lysophospholipase L1 (2-acylglycerophosphotidate, n-C12:0) (EC 3.1.1.5), encoded by ECP030526012_RS20585.
- Glycerol 3-phosphate + Myristoyl-ACP (n-C14:0ACP) => 1-tetradecanoyl-sn-glycerol 3-phosphate + acyl carrier protein in the cytosol. glycerol-3-phosphate acyltransferase (C14:0) (EC 2.3.1.15), encoded by ECP030526012_RS21650 or (ECP030526012_RS05665 and ECP030526012_RS16620).
- 1-tetradecanoyl-sn-glycerol 3-phosphate + Myristoyl-ACP (n-C14:0ACP) => acyl carrier protein + 1,2-ditetradecanoyl-sn-glycerol 3-phosphate in the cytosol. 1-tetradecanoyl-sn-glycerol 3-phosphate O-acyltransferase (n-C14:0) (EC 2.3.1.51), encoded by ECP030526012_RS16390.
- 1-tetradecanoyl-sn-glycerol 3-phosphate + H2O => Glycerol 3-phosphate + H+ + tetradecanoate (n-C14:0) in the cytosol. Lysophospholipase L1 (2-acylglycerophosphotidate, n-C14:0) (EC 3.1.1.5), encoded by ECP030526012_RS20585.
- Glycerol 3-phosphate + cis-tetradec-7-enoyl-[acyl-carrier protein] (n-C14:1) => 1-tetradec-7-enoyl-sn-glycerol 3-phosphate + acyl carrier protein in the cytosol. glycerol-3-phosphate acyltransferase (C14:1) (EC 2.3.1.15), encoded by ECP030526012_RS21650 or (ECP030526012_RS05665 and ECP030526012_RS16620).
- 1-tetradec-7-enoyl-sn-glycerol 3-phosphate + cis-tetradec-7-enoyl-[acyl-carrier protein] (n-C14:1) => acyl carrier protein + 1,2-ditetradec-7-enoyl-sn-glycerol 3-phosphate in the cytosol. 1-tetradec-7-enoyl-sn-glycerol 3-phosphate O-acyltransferase (n-C14:1) (EC 2.3.1.51), encoded by ECP030526012_RS16390.
- CTP + H+ + 1,2-ditetradec-7-enoyl-sn-glycerol 3-phosphate => CDP-1,2-ditetradec-7-enoylglycerol + Diphosphate in the cytosol. CDP-diacylglycerol synthetase (n-C14:1) (EC 2.7.7.41), encoded by ECP030526012_RS00820.
- CDP-1,2-ditetradec-7-enoylglycerol + H2O => CMP + 2 H+ + 1,2-ditetradec-7-enoyl-sn-glycerol 3-phosphate in the cytosol. CDP-Diacylglycerol pyrophostatase (n-C14:1) (EC 3.6.1.26), encoded by ECP030526012_RS21065.
- CDP-1,2-ditetradec-7-enoylglycerol + Glycerol 3-phosphate => CMP + H+ + Phosphatidylglycerophosphate (ditetradec-7-enoyl, n-C14:1) in the cytosol. Phosphatidylglycerol synthase (n-C14:1) (EC 2.7.8.5), encoded by ECP030526012_RS10690.
- H2O + Phosphatidylglycerophosphate (ditetradec-7-enoyl, n-C14:1) => Phosphatidylglycerol (ditetradec-7-enoyl, n-C14:1) + phosphate in the cytosol. phosphatidylglycerol phosphate phosphatase (n-C14:1) (EC 3.1.3.27), encoded by ECP030526012_RS02070 or ECP030526012_RS07245.
- CDP-1,2-ditetradec-7-enoylglycerol + L-serine => CMP + H+ + phosphatidylserine (ditetradec-7-enoyl, n-C14:1) in the cytosol. Phosphatidylserine syntase (n-C14:1) (EC 2.7.8.8), encoded by ECP030526012_RS14265.
- H+ + phosphatidylserine (ditetradec-7-enoyl, n-C14:1) => CO2 + phosphatidylethanolamine (ditetradec-7-enoyl, n-C14:1) in the cytosol. Phosphatidylserine decarboxylase (n-C14:1) (EC 4.1.1.65), encoded by ECP030526012_RS22365.
- 1-tetradec-7-enoyl-sn-glycerol 3-phosphate + H2O => Glycerol 3-phosphate + H+ + tetradecenoate (n-C14:1) in the cytosol. Lysophospholipase L1 (2-acylglycerophosphotidate, n-C14:1) (EC 3.1.1.5), encoded by ECP030526012_RS20585.
- Glycerol 3-phosphate + Palmitoyl-ACP (n-C16:0ACP) => 1-hexadecanoyl-sn-glycerol 3-phosphate + acyl carrier protein in the cytosol. glycerol-3-phosphate acyltransferase (C16:0) (EC 2.3.1.15), encoded by ECP030526012_RS21650 or (ECP030526012_RS05665 and ECP030526012_RS16620).
- 1-hexadecanoyl-sn-glycerol 3-phosphate + Palmitoyl-CoA (n-C16:0CoA) => CoA + 1,2-dihexadecanoyl-sn-glycerol 3-phosphate in the cytosol. palmitoyl-1-acylglycerol-3-phosphate O-acyltransferase (EC 2.3.1.51), encoded by ECP030526012_RS16390.
- CTP + H+ + 1,2-dihexadecanoyl-sn-glycerol 3-phosphate => CDP-1,2-dihexadecanoylglycerol + Diphosphate in the cytosol. CDP-diacylglycerol synthetase (n-C16:0) (EC 2.7.7.41), encoded by ECP030526012_RS00820.
- CDP-1,2-dihexadecanoylglycerol + H2O => CMP + 2 H+ + 1,2-dihexadecanoyl-sn-glycerol 3-phosphate in the cytosol. CDP-Diacylglycerol pyrophostatase (n-C16:0) (EC 3.6.1.26), encoded by ECP030526012_RS21065.
- CDP-1,2-dihexadecanoylglycerol + Glycerol 3-phosphate => CMP + H+ + Phosphatidylglycerophosphate (dihexadecanoyl, n-C16:0) in the cytosol. Phosphatidylglycerol synthase (n-C16:0) (EC 2.7.8.5), encoded by ECP030526012_RS10690.
- H2O + Phosphatidylglycerophosphate (dihexadecanoyl, n-C16:0) => Phosphatidylglycerol (dihexadecanoyl, n-C16:0) + phosphate in the cytosol. phosphatidylglycerol phosphate phosphatase (n-C16:0) (EC 3.1.3.27), encoded by ECP030526012_RS02070 or ECP030526012_RS07245.
- CDP-1,2-dihexadecanoylglycerol + L-serine => CMP + H+ + phosphatidylserine (dihexadecanoyl, n-C16:0) in the cytosol. Phosphatidylserine syntase (n-C16:0) (EC 2.7.8.8), encoded by ECP030526012_RS14265.
- H+ + phosphatidylserine (dihexadecanoyl, n-C16:0) => CO2 + phosphatidylethanolamine (dihexadecanoyl, n-C16:0) in the cytosol. Phosphatidylserine decarboxylase (n-C16:0) (EC 4.1.1.65), encoded by ECP030526012_RS22365.
- 1-hexadecanoyl-sn-glycerol 3-phosphate + Palmitoyl-ACP (n-C16:0ACP) => acyl carrier protein + 1,2-dihexadecanoyl-sn-glycerol 3-phosphate in the cytosol. 1-hexadecanoyl-sn-glycerol 3-phosphate O-acyltransferase (n-C16:0) (EC 2.3.1.51), encoded by ECP030526012_RS16390.
- 1-hexadecanoyl-sn-glycerol 3-phosphate + H2O => Glycerol 3-phosphate + H+ + Hexadecanoate (n-C16:0) in the cytosol. Lysophospholipase L1 (2-acylglycerophosphotidate, n-C16:0) (EC 3.1.1.5), encoded by ECP030526012_RS20585.
- Glycerol 3-phosphate + cis-hexadec-9-enoyl-[acyl-carrier protein] (n-C16:1) => 1-hexadec-9-enoyl-sn-glycerol 3-phosphate + acyl carrier protein in the cytosol. glycerol-3-phosphate acyltransferase (C16:1) (EC 2.3.1.15), encoded by ECP030526012_RS21650 or (ECP030526012_RS16620 and ECP030526012_RS05665).
- 1-hexadec-9-enoyl-sn-glycerol 3-phosphate + cis-hexadec-9-enoyl-[acyl-carrier protein] (n-C16:1) => acyl carrier protein + 1,2-dihexadec-9-enoyl-sn-glycerol 3-phosphate in the cytosol. 1-hexadec-7-enoyl-sn-glycerol 3-phosphate O-acyltransferase (n-C16:1) (EC 2.3.1.51), encoded by ECP030526012_RS16390.
- CTP + H+ + 1,2-dihexadec-9-enoyl-sn-glycerol 3-phosphate => CDP-1,2-dihexadec-9-enoylglycerol + Diphosphate in the cytosol. CDP-diacylglycerol synthetase (n-C16:1) (EC 2.7.7.41), encoded by ECP030526012_RS00820.
- CDP-1,2-dihexadec-9-enoylglycerol + H2O => CMP + 2 H+ + 1,2-dihexadec-9-enoyl-sn-glycerol 3-phosphate in the cytosol. CDP-Diacylglycerol pyrophostatase (n-C16:1) (EC 3.6.1.26), encoded by ECP030526012_RS21065.
- CDP-1,2-dihexadec-9-enoylglycerol + Glycerol 3-phosphate => CMP + H+ + Phosphatidylglycerophosphate (dihexadec-9-enoyl, n-C16:1) in the cytosol. Phosphatidylglycerol synthase (n-C16:1) (EC 2.7.8.5), encoded by ECP030526012_RS10690.
- H2O + Phosphatidylglycerophosphate (dihexadec-9-enoyl, n-C16:1) => Phosphatidylglycerol (dihexadec-9-enoyl, n-C16:1) + phosphate in the cytosol. phosphatidylglycerol phosphate phosphatase (n-C16:1) (EC 3.1.3.27), encoded by ECP030526012_RS02070 or ECP030526012_RS07245.
- CDP-1,2-dihexadec-9-enoylglycerol + L-serine => CMP + H+ + phosphatidylserine (dihexadec-9-enoyl, n-C16:1) in the cytosol. Phosphatidylserine syntase (n-C16:1) (EC 2.7.8.8), encoded by ECP030526012_RS14265.
- H+ + phosphatidylserine (dihexadec-9-enoyl, n-C16:1) => CO2 + phosphatidylethanolamine (dihexadec-9enoyl, n-C16:1) in the cytosol. Phosphatidylserine decarboxylase (n-C16:1) (EC 4.1.1.65), encoded by ECP030526012_RS22365.
- 1-hexadec-9-enoyl-sn-glycerol 3-phosphate + H2O => Glycerol 3-phosphate + H+ + Hexadecenoate (n-C16:1) in the cytosol. Lysophospholipase L1 (2-acylglycerophosphotidate, n-C16:1) (EC 3.1.1.5), encoded by ECP030526012_RS20585.
- Glycerol 3-phosphate + Octadecanoyl-ACP (n-C18:0ACP) => 1-octadecanoyl-sn-glycerol 3-phosphate + acyl carrier protein in the cytosol. glycerol-3-phosphate acyltransferase (C18:0) (EC 2.3.1.15), encoded by ECP030526012_RS21650 or (ECP030526012_RS05665 and ECP030526012_RS16620).
- 1-octadecanoyl-sn-glycerol 3-phosphate + Stearoyl-CoA (n-C18:0CoA) => CoA + 1,2-dioctadecanoyl-sn-glycerol 3-phosphate in the cytosol. stearoyl-1-acylglycerol-3-phosphate O-acyltransferase (EC 2.3.1.51), encoded by ECP030526012_RS16390.
- CTP + H+ + 1,2-dioctadecanoyl-sn-glycerol 3-phosphate => CDP-1,2-dioctadecanoylglycerol + Diphosphate in the cytosol. CDP-diacylglycerol synthetase (n-C18:0) (EC 2.7.7.41), encoded by ECP030526012_RS00820.
- CDP-1,2-dioctadecanoylglycerol + H2O => CMP + 2 H+ + 1,2-dioctadecanoyl-sn-glycerol 3-phosphate in the cytosol. CDP-Diacylglycerol pyrophostatase (n-C18:0) (EC 3.6.1.26), encoded by ECP030526012_RS21065.
- CDP-1,2-dioctadecanoylglycerol + Glycerol 3-phosphate => CMP + H+ + Phosphatidylglycerophosphate (dioctadecanoyl, n-C18:0) in the cytosol. Phosphatidylglycerol synthase (n-C18:0) (EC 2.7.8.5), encoded by ECP030526012_RS10690.
- H2O + Phosphatidylglycerophosphate (dioctadecanoyl, n-C18:0) => Phosphatidylglycerol (dioctadecanoyl, n-C18:0) + phosphate in the cytosol. phosphatidylglycerol phosphate phosphatase (n-C18:0) (EC 3.1.3.27), encoded by ECP030526012_RS02070 or ECP030526012_RS07245.
- CDP-1,2-dioctadecanoylglycerol + L-serine => CMP + H+ + phosphatidylserine (dioctadecanoyl, n-C18:0) in the cytosol. Phosphatidylserine syntase (n-C18:0) (EC 2.7.8.8), encoded by ECP030526012_RS14265.
- H+ + phosphatidylserine (dioctadecanoyl, n-C18:0) => CO2 + phosphatidylethanolamine (dioctadecanoyl, n-C18:0) in the cytosol. Phosphatidylserine decarboxylase (n-C18:0) (EC 4.1.1.65), encoded by ECP030526012_RS22365.
- 1-octadecanoyl-sn-glycerol 3-phosphate + Octadecanoyl-ACP (n-C18:0ACP) => acyl carrier protein + 1,2-dioctadecanoyl-sn-glycerol 3-phosphate in the cytosol. 1-octadecanoyl-sn-glycerol 3-phosphate O-acyltransferase (n-C18:0) (EC 2.3.1.51), encoded by ECP030526012_RS16390.
- 1-octadecanoyl-sn-glycerol 3-phosphate + H2O => Glycerol 3-phosphate + H+ + octadecanoate (n-C18:0) in the cytosol. Lysophospholipase L1 (2-acylglycerophosphotidate, n-C18:0) (EC 3.1.1.5), encoded by ECP030526012_RS20585.
- Glycerol 3-phosphate + cis-octadec-11-enoyl-[acyl-carrier protein] (n-C18:1) => 1-octadec-11-enoyl-sn-glycerol 3-phosphate + acyl carrier protein in the cytosol. glycerol-3-phosphate acyltransferase (C18:1) (EC 2.3.1.15), encoded by ECP030526012_RS21650 or (ECP030526012_RS05665 and ECP030526012_RS16620).
- 1-octadec-11-enoyl-sn-glycerol 3-phosphate + cis-octadec-11-enoyl-[acyl-carrier protein] (n-C18:1) => acyl carrier protein + 1,2-dioctadec-11-enoyl-sn-glycerol 3-phosphate in the cytosol. 1-octadec-7-enoyl-sn-glycerol 3-phosphate O-acyltransferase (n-C18:1) (EC 2.3.1.51), encoded by ECP030526012_RS16390.
- CTP + H+ + 1,2-dioctadec-11-enoyl-sn-glycerol 3-phosphate => CDP-1,2-dioctadec-11-enoylglycerol + Diphosphate in the cytosol. CDP-diacylglycerol synthetase (n-C18:1) (EC 2.7.7.41), encoded by ECP030526012_RS00820.
- CDP-1,2-dioctadec-11-enoylglycerol + H2O => CMP + 2 H+ + 1,2-dioctadec-11-enoyl-sn-glycerol 3-phosphate in the cytosol. CDP-Diacylglycerol pyrophostatase (n-C18:1) (EC 3.6.1.26), encoded by ECP030526012_RS21065.
- CDP-1,2-dioctadec-11-enoylglycerol + Glycerol 3-phosphate => CMP + H+ + Phosphatidylglycerophosphate (dioctadec-11-enoyl, n-C18:1) in the cytosol. Phosphatidylglycerol synthase (n-C18:1) (EC 2.7.8.5), encoded by ECP030526012_RS10690.
- H2O + Phosphatidylglycerophosphate (dioctadec-11-enoyl, n-C18:1) => Phosphatidylglycerol (dioctadec-11-enoyl, n-C18:1) + phosphate in the cytosol. phosphatidylglycerol phosphate phosphatase (n-C18:1) (EC 3.1.3.27), encoded by ECP030526012_RS02070 or ECP030526012_RS07245.
- CDP-1,2-dioctadec-11-enoylglycerol + L-serine => CMP + H+ + phosphatidylserine (dioctadec-11-enoyl, n-C18:1) in the cytosol. Phosphatidylserine syntase (n-C18:1) (EC 2.7.8.8), encoded by ECP030526012_RS14265.
- H+ + phosphatidylserine (dioctadec-11-enoyl, n-C18:1) => CO2 + phosphatidylethanolamine (dioctadec-11-enoyl, n-C18:1) in the cytosol. Phosphatidylserine decarboxylase (n-C18:1) (EC 4.1.1.65), encoded by ECP030526012_RS22365.
- 1-octadec-11-enoyl-sn-glycerol 3-phosphate + H2O => Glycerol 3-phosphate + H+ + octadecenoate (n-C18:1) in the cytosol. Lysophospholipase L1 (2-acylglycerophosphotidate, n-C18:1) (EC 3.1.1.5), encoded by ECP030526012_RS20585.
- fa4coa,Anteiso-C15:0 CoA Anteisopentadecanoyl-CoA + Glycerol 3-phosphate + H+ => 1-anteisopentadecanoyl-sn-glycerol 3-phosphate (12-methyl-tetradecanoyl, anteiso-C15) + CoA in the cytosol. anteisopentadecanoyl-glycerol-3-phosphate O-acyltransferase (EC 2.3.1.15), encoded by ECP030526012_RS21650 or (ECP030526012_RS05665 and ECP030526012_RS16620).
- 1-anteisopentadecanoyl-sn-glycerol 3-phosphate (12-methyl-tetradecanoyl, anteiso-C15) + fa4coa,Anteiso-C15:0 CoA Anteisopentadecanoyl-CoA => CoA + H+ + 1,2-dianteisopentadecanoyl-sn-glycerol 3-phosphate (12-methyl-tetradecanoyl, anteiso-C15) in the cytosol. anteisopentadecanoyl-1-acylglycerol-3-phosphate O-acyltransferase (EC 2.3.1.51), encoded by ECP030526012_RS16390.
- CTP + H+ + 1,2-dianteisopentadecanoyl-sn-glycerol 3-phosphate (12-methyl-tetradecanoyl, anteiso-C15) => CDP-1,2-dianteisopentadecanoylglycerol (12-methyl-tetradecanoyl, anteiso-C15) + Diphosphate in the cytosol. anteisopentadecanoyl-phosphatidate cytidylyltransferase (EC 2.7.7.41), encoded by ECP030526012_RS00820.
- CDP-1,2-dianteisopentadecanoylglycerol (12-methyl-tetradecanoyl, anteiso-C15) + Glycerol 3-phosphate => CMP + H+ + Phosphatidylglycerophosphate (12-methyl-tetradecanoyl, anteiso-C15) in the cytosol. anteisopentadecanoyl-CDPdiacylglycerolsn-glycerol-3-phosphate 3-phosphatidyltransferase (EC 2.7.8.5), encoded by ECP030526012_RS10690.
- H2O + Phosphatidylglycerophosphate (12-methyl-tetradecanoyl, anteiso-C15) => Phosphatidylglycerol (12-methyl-tetradecanoyl, anteiso-C15) + phosphate in the cytosol. anteisopentadecanoyl-Phosphatidylglycerophosphate phosphohydrolase (EC 3.1.3.27), encoded by ECP030526012_RS02070 or ECP030526012_RS07245.
- CDP-1,2-dianteisopentadecanoylglycerol (12-methyl-tetradecanoyl, anteiso-C15) + L-serine => CMP + H+ + Phosphatidylserine (12-methyl-tetradecanoyl, anteiso-C15) in the cytosol. anteisopentadecanoyl-CDPdiacylglycerol-serine O-phosphatidyltransferase (EC 2.7.8.8), encoded by ECP030526012_RS14265.
- H+ + Phosphatidylserine (12-methyl-tetradecanoyl, anteiso-C15) => CO2 + Phosphatidylethanolamine (12-methyl-tetradecanoyl, anteiso-C15) in the cytosol. anteisopentadecanoyl-phosphatidylserine decarboxylase (EC 4.1.1.65), encoded by ECP030526012_RS22365.
- fa12coa,Anteiso-C17:0 CoA Anteisoheptadecanoyl-CoA + Glycerol 3-phosphate => 1-anteisoheptadecanoyl-sn-glycerol 3-phosphate (14-methyl-hexadecanoyl, anteiso-C17) + CoA in the cytosol. anteisoheptadecanoyl-glycerol-3-phosphate O-acyltransferase (EC 2.3.1.15), encoded by ECP030526012_RS21650 or (ECP030526012_RS16620 and ECP030526012_RS05665).
- 1-anteisoheptadecanoyl-sn-glycerol 3-phosphate (14-methyl-hexadecanoyl, anteiso-C17) + fa12coa,Anteiso-C17:0 CoA Anteisoheptadecanoyl-CoA => CoA + 1,2-dianteisoheptadecanoyl-sn-glycerol 3-phosphate (14-methyl-hexadecanoyl, anteiso-C17) in the cytosol. anteisoheptadecanoyl-1-acylglycerol-3-phosphate O-acyltransferase (EC 2.3.1.51), encoded by ECP030526012_RS16390.
- CTP + H+ + 1,2-dianteisoheptadecanoyl-sn-glycerol 3-phosphate (14-methyl-hexadecanoyl, anteiso-C17) => CDP-1,2-dianteisoheptadecanoylglycerol (14-methyl-hexadecanoyl, anteiso-C17) + Diphosphate in the cytosol. anteisoheptadecanoyl-phosphatidate cytidylyltransferase (EC 2.7.7.41), encoded by ECP030526012_RS00820.
- CDP-1,2-dianteisoheptadecanoylglycerol (14-methyl-hexadecanoyl, anteiso-C17) + Glycerol 3-phosphate => CMP + H+ + Phosphatidylglycerophosphate (14-methyl-hexadecanoyl, anteiso-C17) in the cytosol. anteisoheptadecanoyl-CDPdiacylglycerolsn-glycerol-3-phosphate 3-phosphatidyltransferase (EC 2.7.8.5), encoded by ECP030526012_RS10690.